Pyrimidine synthesis in Streptococcus mutans NN2025
Subsystem of AGORA2 Streptococcus mutans NN2025, a genome-scale metabolic model of Streptococcus mutans NN2025, version 2.01. It holds 22 reactions and 16 genes.

1. Carbamoyl-Phosphate Synthase (Glutamine-Hydrolysing), EC 6.3.5.5
   2 ATP + L-glutamine + H2O + Bicarbonate => 2 ADP + Carbamoyl phosphate + L-glutamate + 2 H+ + phosphate  (cytosol)
   Genes: 511691.3.1148_1.peg or 511691.3.1149_4.peg

2. aspartate carbamoyltransferase, EC 2.1.3.2
   L-aspartate + Carbamoyl phosphate => N-Carbamoyl-L-aspartate + H+ + phosphate  (cytosol)
   Genes: 511691.3.1150_5.peg

3. Dihydroorotase, EC 3.5.2.3
   (S)-dihydroorotate + H2O <=> N-Carbamoyl-L-aspartate + H+  (cytosol)
   Genes: 511691.3.830_6.peg

4. CTP Synthase (Glutamine), EC 6.3.4.2
   ATP + L-glutamine + H2O + UTP => ADP + CTP + L-glutamate + 2 H+ + phosphate  (cytosol)
   Genes: 511691.3.89_19.peg

5. Fumarate dependent DHORD, EC 1.3.98.1
   (S)-dihydroorotate + Fumarate => Orotate + Succinate  (cytosol)
   Genes: 511691.3.1384_9.peg

6. Orotidine-5-phosphate pyrophosphate phosphoribosyltransferase, EC 2.4.2.10
   Orotate + 5-Phospho-alpha-D-ribose 1-diphosphate => Orotidine 5-phosphate + Diphosphate  (cytosol)
   Genes: 511691.3.822_13.peg

7. Orotidine-5-Phosphate Decarboxylase, EC 4.1.1.23
   H+ + Orotidine 5-phosphate => CO2 + UMP  (cytosol)
   Genes: 511691.3.821_14.peg

8. Uridine Kinase (ATP:Uridine), EC 2.7.1.213, 2.7.1.48
   ATP + Uridine => ADP + H+ + UMP  (cytosol)
   Genes: SMUNN2025_RS03760 or WP_002262709.1

9. cytidine kinase (dCTP:Cytidine), EC 2.7.1.48
   Cytidine + dCTP => CMP + dCDP + H+  (cytosol)
   Genes: SMUNN2025_RS03760

10. cytidine kinase (dUTP:Cytidine), EC 2.7.1.48
   Cytidine + dUTP => CMP + dUDP + H+  (cytosol)
   Genes: SMUNN2025_RS03760

11. cytidine kinase (dATP:Cytidine), EC 2.7.1.48
   Cytidine + dATP => CMP + dADP + H+  (cytosol)
   Genes: SMUNN2025_RS03760

12. cytidine kinase (dGTP:Cytidine), EC 2.7.1.48
   Cytidine + dGTP => CMP + dGDP + H+  (cytosol)
   Genes: SMUNN2025_RS03760

13. cytidine kinase (dTTP:Cytidine), EC 2.7.1.48
   Cytidine + dTTP => CMP + dTDP + H+  (cytosol)
   Genes: SMUNN2025_RS03760

14. uridine kinase (GTP:Uridine), EC 2.7.1.48
   GTP + Uridine => GDP + H+ + UMP  (cytosol)
   Genes: SMUNN2025_RS03760 or WP_002262709.1

15. uridine kinase (ITP:Uridine), EC 2.7.1.48
   ITP(3-) + Uridine => H+ + IDP(3-) + UMP  (cytosol)
   Genes: SMUNN2025_RS03760 or WP_002262709.1

16. uridine kinase (UTP:Uridine), EC 2.7.1.48
   Uridine + UTP => H+ + UDP + UMP  (cytosol)
   Genes: SMUNN2025_RS03760

17. uridine kinase (dCTP:Uridine), EC 2.7.1.48
   dCTP + Uridine => dCDP + H+ + UMP  (cytosol)
   Genes: SMUNN2025_RS03760

18. uridine kinase (dUTP:Uridine), EC 2.7.1.48
   dUTP + Uridine => dUDP + H+ + UMP  (cytosol)
   Genes: SMUNN2025_RS03760

19. uridine kinase (dATP:Uridine), EC 2.7.1.48
   dATP + Uridine => dADP + H+ + UMP  (cytosol)
   Genes: SMUNN2025_RS03760

20. uridine kinase (dGTP:Uridine), EC 2.7.1.48
   dGTP + Uridine => dGDP + H+ + UMP  (cytosol)
   Genes: SMUNN2025_RS03760

21. uridine kinase (dTTP:Uridine), EC 2.7.1.48
   dTTP + Uridine => dTDP + H+ + UMP  (cytosol)
   Genes: SMUNN2025_RS03760

22. yUMP synthetase, EC 4.2.1.70
   alpha-D-Ribose 5-phosphate + uracil <=> H2O + Pseudouridine 5-phosphate  (cytosol)
   Genes: (SMUNN2025_RS00430 and SMUNN2025_RS04660) or (SMUNN2025_RS06930 and (I6L88_RS01220 [WP_002265736.1] or SMUNN2025_RS02260) and unknown genes and SMUNN2025_RS05990)